2-Oxocarboxylic acid metabolism - Sphingomonas lacunae
KEGG pathway slan01210
Organism: Sphingomonas lacunae (Prokaryotes > Bacteria > Alphaproteobacteria > Sphingomonas)
The steps and any description are KEGG's general ones. This genome's genes are matched to them by orthology.
Class: Pathway map

[Valine/isoleucine biosynthesis, pyruvate => valine / 2-oxobutanoate => isoleucine (module M00019, complete in this genome)]
Step 1: Pyruvate => (S)-2-Acetolactate. (S)-2-Acetolactate + CO2 <=> 2 Pyruvate (R00226, EC 2.2.1.6). Catalysed by acetolactate synthase I/II/III large subunit: GV829_05750, GV829_09055, GV829_12700; acetolactate synthase I/III small subunit: ilvN (GV829_12705).
Step 2: (S)-2-Acetolactate <=> 3-Hydroxy-3-methyl-2-oxobutanoic acid (R05071, EC 1.1.1.86). Catalysed by ketol-acid reductoisomerase: ilvC (GV829_12710).
Step 3: 3-Hydroxy-3-methyl-2-oxobutanoic acid => (R)-2,3-Dihydroxy-3-methylbutanoate. (R)-2,3-Dihydroxy-3-methylbutanoate + NADP+ <=> 3-Hydroxy-3-methyl-2-oxobutanoic acid + NADPH + H+ (R04440, EC 1.1.1.86). Catalysed by ketol-acid reductoisomerase: ilvC.
* Alternative to steps 2-3: (S)-2-Acetolactate => (R)-2,3-Dihydroxy-3-methylbutanoate. (R)-2,3-Dihydroxy-3-methylbutanoate + NADP+ <=> (S)-2-Acetolactate + NADPH + H+ (R04439, EC 1.1.1.86). Catalysed by ketol-acid reductoisomerase: ilvC.
Step 4: (R)-2,3-Dihydroxy-3-methylbutanoate => 3-Methyl-2-oxobutanoic acid. (R)-2,3-Dihydroxy-3-methylbutanoate <=> 3-Methyl-2-oxobutanoic acid + H2O (R04441, EC 4.2.1.9). Catalysed by dihydroxy-acid dehydratase: ilvD (GV829_11990).
Step 5: 3-Methyl-2-oxobutanoic acid <=> L-Valine. L-Valine + 2-Oxoglutarate <=> 3-Methyl-2-oxobutanoic acid + L-Glutamate (R01214, EC 2.6.1.42). Catalysed by branched-chain amino acid aminotransferase: GV829_02965, GV829_12215.
Step 6: New starting compound: 2-Oxobutanoate => (S)-2-Aceto-2-hydroxybutanoate. Pyruvate + 2-Oxobutanoate <=> (S)-2-Aceto-2-hydroxybutanoate + CO2 (R08648, EC 2.2.1.6). Catalysed by acetolactate synthase I/II/III large subunit: GV829_05750, GV829_09055, GV829_12700; acetolactate synthase I/III small subunit: ilvN.
Step 7: (S)-2-Aceto-2-hydroxybutanoate <=> (R)-3-Hydroxy-3-methyl-2-oxopentanoate (R05069, EC 1.1.1.86). Catalysed by ketol-acid reductoisomerase: ilvC.
Step 8: (R)-3-Hydroxy-3-methyl-2-oxopentanoate => (R)-2,3-Dihydroxy-3-methylpentanoate. (R)-2,3-Dihydroxy-3-methylpentanoate + NADP+ <=> (R)-3-Hydroxy-3-methyl-2-oxopentanoate + NADPH + H+ (R05068, EC 1.1.1.86). Catalysed by ketol-acid reductoisomerase: ilvC.
Step 9: (R)-2,3-Dihydroxy-3-methylpentanoate => (S)-3-Methyl-2-oxopentanoic acid. (R)-2,3-Dihydroxy-3-methylpentanoate <=> (S)-3-Methyl-2-oxopentanoic acid + H2O (R05070, EC 4.2.1.9). Catalysed by dihydroxy-acid dehydratase: ilvD.
Step 10: (S)-3-Methyl-2-oxopentanoic acid <=> L-Isoleucine. L-Isoleucine + 2-Oxoglutarate <=> (S)-3-Methyl-2-oxopentanoic acid + L-Glutamate (R02199, EC 2.6.1.42). Catalysed by branched-chain amino acid aminotransferase: GV829_02965, GV829_12215.

[Citrate cycle, first carbon oxidation, oxaloacetate => 2-oxoglutarate (module M00010, complete in this genome)]
Step 1: Oxaloacetate + Acetyl-CoA => Citrate. Citrate + CoA <=> Acetyl-CoA + H2O + Oxaloacetate (R00351, EC 2.3.3.1). Catalysed by citrate synthase: GV829_10495.
Step 2: Citrate => Isocitrate. Citrate <=> cis-Aconitate + H2O (R01325, EC 4.2.1.3). Catalysed by aconitate hydratase: acnA (GV829_03725). Then: Isocitrate <=> cis-Aconitate + H2O (R01900, EC 4.2.1.3). Catalysed by aconitate hydratase: acnA. Alternatively: Citrate <=> Isocitrate (R01324, EC 4.2.1.3). Catalysed by aconitate hydratase: acnA.
Step 3: Isocitrate => 2-Oxoglutarate. Isocitrate + NADP+ <=> Oxalosuccinate + NADPH + H+ (R01899, EC 1.1.1.42). Catalysed by isocitrate dehydrogenase: GV829_12590. Then: Oxalosuccinate <=> 2-Oxoglutarate + CO2 (R00268, EC 1.1.1.42). Catalysed by isocitrate dehydrogenase: GV829_12590. Alternatively: Isocitrate + NADP+ <=> 2-Oxoglutarate + CO2 + NADPH + H+ (R00267, EC 1.1.1.42). Catalysed by isocitrate dehydrogenase: GV829_12590.

[Ornithine biosynthesis, glutamate => ornithine (module M00028, complete in this genome)]
Step 1: L-Glutamate => N-Acetyl-L-glutamate. Acetyl-CoA + L-Glutamate <=> CoA + N-Acetyl-L-glutamate (R00259, EC 2.3.1.1). Catalysed by glutamate N-acetyltransferase / amino-acid N-acetyltransferase: argJ (GV829_11695).
Step 2: N-Acetyl-L-glutamate => N-Acetyl-L-glutamate 5-phosphate. ATP + N-Acetyl-L-glutamate <=> ADP + N-Acetyl-L-glutamate 5-phosphate (R02649, EC 2.7.2.8). Catalysed by acetylglutamate kinase: argB (GV829_06490).
Step 3: N-Acetyl-L-glutamate 5-phosphate => N-Acetyl-L-glutamate 5-semialdehyde. N-Acetyl-L-glutamate 5-semialdehyde + Orthophosphate + NADP+ <=> N-Acetyl-L-glutamate 5-phosphate + NADPH + H+ (R03443, EC 1.2.1.38). Catalysed by N-acetyl-gamma-glutamyl-phosphate reductase: argC (GV829_07710).
Step 4: N-Acetyl-L-glutamate 5-semialdehyde => N-Acetylornithine. N-Acetylornithine + 2-Oxoglutarate <=> N-Acetyl-L-glutamate 5-semialdehyde + L-Glutamate (R02283, EC 2.6.1.11). Catalysed by acetylornithine/N-succinyldiaminopimelate aminotransferase: GV829_08680.
Step 5: N-Acetylornithine => L-Ornithine. N-Acetylornithine + L-Glutamate <=> L-Ornithine + N-Acetyl-L-glutamate (R02282, EC 2.3.1.35). Catalysed by glutamate N-acetyltransferase / amino-acid N-acetyltransferase: argJ.

[Leucine biosynthesis, 2-oxoisovalerate => 2-oxoisocaproate (module M00432, complete in this genome)]
Step 1: 3-Methyl-2-oxobutanoic acid + Acetyl-CoA => alpha-Isopropylmalate. alpha-Isopropylmalate + CoA <=> Acetyl-CoA + 3-Methyl-2-oxobutanoic acid + H2O (R01213, EC 2.3.3.13). Catalysed by 2-isopropylmalate synthase: leuA (GV829_12720).
Step 2: alpha-Isopropylmalate => (2R,3S)-3-Isopropylmalate. alpha-Isopropylmalate <=> 2-Isopropylmaleate + H2O (R03968, EC 4.2.1.33). Catalysed by 3-isopropylmalate/(R)-2-methylmalate dehydratase large subunit: leuC (GV829_05670), GV829_06000; 3-isopropylmalate/(R)-2-methylmalate dehydratase small subunit: leuD (GV829_05665), leuD (GV829_05995). Then: (2R,3S)-3-Isopropylmalate <=> 2-Isopropylmaleate + H2O (R04001, EC 4.2.1.33). Catalysed by 3-isopropylmalate/(R)-2-methylmalate dehydratase large subunit: leuC, GV829_06000; 3-isopropylmalate/(R)-2-methylmalate dehydratase small subunit: leuD.
Step 3: (2R,3S)-3-Isopropylmalate => 4-Methyl-2-oxopentanoate. (2R,3S)-3-Isopropylmalate + NAD+ <=> (2S)-2-Isopropyl-3-oxosuccinate + NADH + H+ (R04426, EC 1.1.1.85). Catalysed by 3-isopropylmalate dehydrogenase: leuB (GV829_10735). Then: 4-Methyl-2-oxopentanoate + CO2 <=> (2S)-2-Isopropyl-3-oxosuccinate (R01652). Non-enzymatic.

[Isoleucine biosynthesis, pyruvate => 2-oxobutanoate (module M00535, partly present)]
Step 1: Pyruvate => (R)-2-Methylmalate. Reaction R07399. No gene is listed for this step.
Step 2: (R)-2-Methylmalate => 2-Methylmaleate. (R)-2-Methylmalate <=> 2-Methylmaleate + H2O (R03896, EC 4.2.1.35). Catalysed by 3-isopropylmalate/(R)-2-methylmalate dehydratase large subunit: leuC, GV829_06000; 3-isopropylmalate/(R)-2-methylmalate dehydratase small subunit: leuD.
Step 3: 2-Methylmaleate => D-erythro-3-Methylmalate. 2-Methylmaleate + H2O <=> D-erythro-3-Methylmalate (R03898, EC 4.2.1.35). Catalysed by 3-isopropylmalate/(R)-2-methylmalate dehydratase large subunit: leuC, GV829_06000; 3-isopropylmalate/(R)-2-methylmalate dehydratase small subunit: leuD.
Step 4: D-erythro-3-Methylmalate => 2-Oxobutanoate. 2-Oxobutanoate + CO2 + NADH + H+ <=> D-erythro-3-Methylmalate + NAD+ (R00994, EC 1.1.1.85). Catalysed by 3-isopropylmalate dehydrogenase: leuB.

[Further reactions]
* L-Aspartate => 4-Phospho-L-aspartate. ATP + L-Aspartate <=> ADP + 4-Phospho-L-aspartate (R00480, EC 2.7.2.4). Catalysed by aspartate kinase: GV829_00890.
* 4-Phospho-L-aspartate => L-Aspartate 4-semialdehyde. L-Aspartate 4-semialdehyde + Orthophosphate + NADP+ <=> 4-Phospho-L-aspartate + NADPH + H+ (R02291, EC 1.2.1.11). Catalysed by aspartate-semialdehyde dehydrogenase: GV829_08700, GV829_11575.
* Links 2-Oxoglutarate + L-Phenylalanine and L-Glutamate + Phenylpyruvate. L-Phenylalanine + 2-Oxoglutarate <=> Phenylpyruvate + L-Glutamate (R00694, EC 2.6.1.1). Catalysed by aspartate aminotransferase: GV829_06385.
* Links 2-Oxoglutarate + L-Tyrosine and L-Glutamate + 3-(4-Hydroxyphenyl)pyruvate. L-Tyrosine + 2-Oxoglutarate <=> 3-(4-Hydroxyphenyl)pyruvate + L-Glutamate (R00734, EC 2.6.1.1). Catalysed by aspartate aminotransferase: GV829_06385.
* 2-Oxoglutarate => Succinyl-CoA. 2 Reduced ferredoxin + Succinyl-CoA + CO2 + 2 H+ <=> 2 Oxidized ferredoxin + 2-Oxoglutarate + CoA (R01197, EC 1.2.7.11, 1.2.7.3). Catalysed by 2-oxoglutarate/2-oxoacid ferredoxin oxidoreductase subunit alpha: GV829_11870; 2-oxoglutarate/2-oxoacid ferredoxin oxidoreductase subunit beta: GV829_11875.
* 2-Oxoglutarate => Succinyl-CoA. 2-Oxoglutarate + CoA + NAD+ <=> Succinyl-CoA + CO2 + NADH + H+ (R08549, EC 1.2.1.105). Catalysed by 2-oxoglutarate dehydrogenase E1 component: GV829_01290; dihydrolipoyl dehydrogenase: lpdA (GV829_01280), lpdA (GV829_12205); 2-oxoglutarate dehydrogenase E2 component (dihydrolipoamide succinyltransferase): odhB (GV829_01285).
* 2-Oxoadipate => Glutaryl-CoA. 2-Oxoadipate + CoA + NAD+ <=> Glutaryl-CoA + CO2 + NADH + H+ (R01933, EC 1.2.1.-). Catalysed by dihydrolipoyl dehydrogenase: lpdA; 2-oxoglutarate dehydrogenase E2 component (dihydrolipoamide succinyltransferase): odhB.
* Pyruvate => Acetyl-CoA. Pyruvate + CoA + NAD+ <=> Acetyl-CoA + CO2 + NADH + H+ (R00209, EC 1.2.1.104). Catalysed by pyruvate dehydrogenase E1 component subunit alpha: pdhA (GV829_10415); pyruvate dehydrogenase E1 component subunit beta: GV829_10420; dihydrolipoyl dehydrogenase: lpdA; pyruvate dehydrogenase E2 component (dihydrolipoyllysine-residue acetyltransferase): GV829_12200.
* Pyruvate => Acetyl-CoA. 2 Reduced ferredoxin + Acetyl-CoA + CO2 + 2 H+ <=> 2 Oxidized ferredoxin + Pyruvate + CoA (R01196, EC 1.2.7.11). Catalysed by 2-oxoglutarate/2-oxoacid ferredoxin oxidoreductase subunit alpha: GV829_11870; 2-oxoglutarate/2-oxoacid ferredoxin oxidoreductase subunit beta: GV829_11875.
* 3-Methyl-2-oxobutanoic acid => 2-Methylpropanoyl-CoA. 3-Methyl-2-oxobutanoic acid + CoA + NAD+ <=> 2-Methylpropanoyl-CoA + CO2 + NADH + H+ (R01210, EC 1.2.1.25). Catalysed by 2-oxoisovalerate dehydrogenase E1 component subunit alpha: GV829_10870; 2-oxoisovalerate dehydrogenase E1 component subunit beta: GV829_10875; dihydrolipoyl dehydrogenase: lpdA; 2-oxoisovalerate dehydrogenase E2 component (dihydrolipoyl transacylase): GV829_10880.
* 2-Oxobutanoate <=> (S)-2-Aminobutanoate. (S)-2-Aminobutanoate + 2-Oxoglutarate <=> 2-Oxobutanoate + L-Glutamate (R10991, EC 2.6.1.42). Catalysed by branched-chain amino acid aminotransferase: GV829_02965, GV829_12215.
* (S)-3-Methyl-2-oxopentanoic acid => (S)-2-Methylbutanoyl-CoA. (S)-3-Methyl-2-oxopentanoic acid + CoA + NAD+ <=> (S)-2-Methylbutanoyl-CoA + CO2 + NADH + H+ (R03171, EC 1.2.1.25). Catalysed by 2-oxoisovalerate dehydrogenase E1 component subunit alpha: GV829_10870; 2-oxoisovalerate dehydrogenase E1 component subunit beta: GV829_10875; dihydrolipoyl dehydrogenase: lpdA; 2-oxoisovalerate dehydrogenase E2 component (dihydrolipoyl transacylase): GV829_10880.
* Oxaloacetate <=> L-Aspartate. L-Aspartate + 2-Oxoglutarate <=> Oxaloacetate + L-Glutamate (R00355, EC 2.6.1.1). Catalysed by aspartate aminotransferase: GV829_06385.
* alpha-Isopropylmalate => (2R,3S)-3-Isopropylmalate. (2R,3S)-3-Isopropylmalate <=> alpha-Isopropylmalate (R10170, EC 4.2.1.33). Catalysed by 3-isopropylmalate/(R)-2-methylmalate dehydratase large subunit: leuC, GV829_06000; 3-isopropylmalate/(R)-2-methylmalate dehydratase small subunit: leuD.
* (2R,3S)-3-Isopropylmalate => 4-Methyl-2-oxopentanoate. (2R,3S)-3-Isopropylmalate + NAD+ <=> 4-Methyl-2-oxopentanoate + CO2 + NADH + H+ (R10052, EC 1.1.1.85). Catalysed by 3-isopropylmalate dehydrogenase: leuB.
* 4-Methyl-2-oxopentanoate <=> L-Leucine. L-Leucine + 2-Oxoglutarate <=> 4-Methyl-2-oxopentanoate + L-Glutamate (R01090, EC 2.6.1.42). Catalysed by branched-chain amino acid aminotransferase: GV829_02965, GV829_12215.
* 4-Methyl-2-oxopentanoate => 3-Methylbutanoyl-CoA. 4-Methyl-2-oxopentanoate + CoA + NAD+ <=> 3-Methylbutanoyl-CoA + CO2 + NADH + H+ (R01651, EC 1.2.1.25). Catalysed by 2-oxoisovalerate dehydrogenase E1 component subunit alpha: GV829_10870; 2-oxoisovalerate dehydrogenase E1 component subunit beta: GV829_10875; dihydrolipoyl dehydrogenase: lpdA; 2-oxoisovalerate dehydrogenase E2 component (dihydrolipoyl transacylase): GV829_10880.
* 2-(2'-Methylthio)ethylmalic acid <=> 3-(2'-Methylthio)ethylmalic acid (R08620, EC 4.2.1.170). Catalysed by 3-isopropylmalate/(R)-2-methylmalate dehydratase large subunit: leuC, GV829_06000.
* Links 2-Oxo-5-methylthiopentanoic acid and Homomethionine. 2-Oxo-5-methylthiopentanoic acid + L-Amino acid <=> Homomethionine + 2-Oxo acid (R08622, EC 2.6.1.-). Catalysed by branched-chain amino acid aminotransferase: GV829_02965, GV829_12215.
* 2-(3'-Methylthio)propylmalic acid <=> 3-(3'-Methylthio)propylmalic acid (R08624, EC 4.2.1.170). Catalysed by 3-isopropylmalate/(R)-2-methylmalate dehydratase large subunit: leuC, GV829_06000.
* Links 2-Oxo-6-methylthiohexanoic acid and Dihomomethionine. 2-Oxo-6-methylthiohexanoic acid + L-Amino acid <=> Dihomomethionine + 2-Oxo acid (R08626, EC 2.6.1.-). Catalysed by branched-chain amino acid aminotransferase: GV829_02965, GV829_12215.
* 2-(4'-Methylthio)butylmalic acid <=> 3-(4'-Methylthio)butylmalic acid (R08628, EC 4.2.1.170). Catalysed by 3-isopropylmalate/(R)-2-methylmalate dehydratase large subunit: leuC, GV829_06000.
* 2-(5'-Methylthio)pentylmalic acid <=> 3-(5'-Methylthio)pentylmalic acid (R08634, EC 4.2.1.170). Catalysed by 3-isopropylmalate/(R)-2-methylmalate dehydratase large subunit: leuC, GV829_06000.
* 2-(6'-Methylthio)hexylmalic acid <=> 3-(6'-Methylthio)hexylmalic acid (R08641, EC 4.2.1.170). Catalysed by 3-isopropylmalate/(R)-2-methylmalate dehydratase large subunit: leuC, GV829_06000.
* 2-(7'-Methylthio)heptylmalic acid <=> 3-(7'-Methylthio)heptylmalic acid (R08645, EC 4.2.1.170). Catalysed by 3-isopropylmalate/(R)-2-methylmalate dehydratase large subunit: leuC, GV829_06000.

[Modules complete in this genome]
* Valine/isoleucine biosynthesis, pyruvate => valine / 2-oxobutanoate => isoleucine (M00019)
* Ornithine biosynthesis, glutamate => ornithine (M00028)
* Citrate cycle, first carbon oxidation, oxaloacetate => 2-oxoglutarate (M00010)
* Citrate cycle, second carbon oxidation, 2-oxoglutarate => oxaloacetate (M00011)
* Leucine biosynthesis, 2-oxoisovalerate => 2-oxoisocaproate (M00432)
* Pyruvate oxidation, pyruvate => acetyl-CoA (M00307)
